AGORA 1.03 Prevotella buccae ATCC 33574: Urea cycle
Organism: Prevotella buccae ATCC 33574
7 reactions and 6 genes.

1. N-acetylglutamate synthase, EC 2.3.1.1
   Acetyl-CoA + L-glutamate(1-) => N-acetyl-L-glutamate(2-) + CoA + H+  (cytosol)
   Genes: 873513.3.peg.586

2. Acetylornithine deacetylase, reversible
   N(2)-acetyl-L-ornithine + H2O <=> acetate + Ornithine  (cytosol)
   Genes: g.3531.peg.1494

3. ornithine carbamoyltransferase, EC 2.1.3.3
   Carbamoyl phosphate + Ornithine <=> L-citrulline + H+ + phosphate  (cytosol)
   Genes: g.3531.peg.2302

4. Ornithine Decarboxylase, EC 4.1.1.17
   H+ + Ornithine => CO2 + Putrescine  (cytosol)
   Genes: g.3531.peg.1047

5. N-acetyl-g-glutamyl-phosphate reductase, EC 1.2.1.38
   2-acetamido-5-oxopentanoate + NADP+ + phosphate <=> N-acetyl-L-gamma-glutamyl phosphate(3-) + H+ + NADPH  (cytosol)
   Genes: 873513.3.peg.583

6. L-Glutamate 5-Semialdehyde Dehydratase (Spontaneous)
   L-Glutamate 5-semialdehyde => 1-Pyrroline-5-carboxylate + H2O + H+  (cytosol)
   Genes: unknown gene

7. 2-Oxoglutaramate Amidohydrolase, EC 3.5.1.111, 3.5.1.3
   2-oxoglutaramate + H2O => 2-Oxoglutarate + Ammonium  (cytosol)
   Genes: g.3531.peg.351